beta-alanine biosynthesis II in an organism or community that the file does not name
Subsystem of P_copri_DSM18205 (cumbof/muODE), a genome-scale metabolic model of an organism or community that the file does not name. It holds 6 reactions and 2 genes.

reaction | equation | compartment | EC | gene rule | PMID
Propanoyl-CoA:(acceptor) 2,3-oxidoreductase | 2 H+ + FAD + Propionyl-CoA => Acrylyl-CoA + FADH2 | cytosol | 1.3.8.1 | NZ_GG662010_1_109 | -
3-Hydroxypropionyl-CoA hydro-lyase | 3-Hydroxypropanoyl-CoA <=> H2O + Acrylyl-CoA | cytosol | 4.2.1.116 | NZ_GG662010_1_111 | -
Butanoyl-CoA:oxygen 2-oxidoreductase | FADH2 + Crotonyl-CoA => H+ + FAD + Butyryl-CoA | cytosol | 1.3.8.1 | NZ_GG662010_1_109 | -
2-Methylpropanoyl-CoA:oxygen 2,3-oxidoreductase | O2 + 2 Isobutyryl-CoA => 2 H2O + 2 Methacrylyl-CoA | cytosol | 1.3.8.1 | NZ_GG662010_1_109 | -
(S)-2-methylbutanoyl-CoA:oxygen 2,3-oxidoreductase | O2 + 2 2-Methylbutyryl-CoA => 2 H2O + 2 Tiglyl-CoA | cytosol | 1.3.8.1 | NZ_GG662010_1_109 | -
Hexanoyl-CoA:(acceptor) 2,3-oxidoreductase | H+ + FAD + Hexanoyl-CoA <=> FADH2 + (2E)-Hexenoyl-CoA | cytosol | 1.3.8.1 | NZ_GG662010_1_109 | -